D-Glutamine and D-glutamate metabolism in Limosilactobacillus reuteri
Subsystem of Lactobacillus reuteri strain 105o (Tjmoutinho/Lactobacillus), a genome-scale metabolic model of Limosilactobacillus reuteri. It holds 3 reactions and 3 genes.
The model file names no subsystems; reactions are grouped by the subsystem or pathway that their identifiers have in BiGG, VMH, KEGG or MetaCyc, so a group may be only a fragment of its pathway.

- L-Glutamate <=> D-Glutamate in the cytosol. glutamate racemase (EC 5.1.1.3), encoded by 1598_._337_._peg_._779 or 1598_._337_._peg_._607.
- ATP + D-Glutamate + UDP-N-acetylmuramoyl-L-alanine => ADP + Phosphate + H+ + UDP-N-acetylmuramoyl-L-alanyl-D-glutamate in the cytosol. UDP-N-acetylmuramoyl-L-alanine:D-glutamate ligase(ADP-forming) (EC 6.3.2.9), encoded by 1598_._337_._peg_._628.
- ATP + L-Alanine + UDP-MurNAc => ADP + Phosphate + H+ + UDP-N-acetylmuramoyl-L-alanine in the cytosol. UDP-N-acetylmuramate:L-alanine ligase (ADP-forming) (EC 6.3.2.8), no gene assigned.

Genes: 1598_._337_._peg_._628, 1598_._337_._peg_._779, 1598_._337_._peg_._607